TCA cycle periphery in Homo sapiens
Subsystem of S1SBMLmodel (Benjamin-Reyes-S/MitoCore-curation-workflow), a genome-scale metabolic model of Homo sapiens. It holds 9 reactions and 27 genes.

reaction | equation | compartment | EC | gene rule | PMID
ME2m (S)-Malate + NADP+ --> Pyruvate + CO2 + NADPH + H+ | NADP + (S)-Malate → NADPH + Pyruvate + CO2 | mitochondrion | 1.1.1.40, 1.1.1.38, 1.1.1.39, 1.1.1.42 | ME3 or RWDD2A or ME1 | -
PCm ATP + Pyruvate + HCO3- --> ADP + Orthophosphate + Oxaloacetate | ATP + Pyruvate + HCO3- → H + ADP + Orthophosphate + Oxaloacetate | mitochondrion | 6.4.1.1 | PC | -
PEPCKm GTP + Oxaloacetate --> GDP + Phosphoenolpyruvate + CO2 | Oxaloacetate + GTP → CO2 + Phosphoenolpyruvate + GDP | mitochondrion | 4.1.1.32, 4.1.1.49 | PCK2 or PCK1 | -
r0081 L-Alanine + 2-Oxoglutarate --> Pyruvate + L-Glutamate | 2-Oxoglutarate + L-Alanine ⇌ Pyruvate + L-Glutamate | mitochondrion | 2.6.1.2 | GPT2 or GPT | -
ME1m (S)-malate + NAD+ = pyruvate + CO(2) + NADH. | NAD + (S)-Malate → NADH + Pyruvate + CO2 | mitochondrion | 1.1.1.38, 1.1.1.39, 1.1.1.40 | ME2 or ME3 | -
ACITLm MitoCore ATP + Citrate + CoA --> ADP + Orthophosphate + Acetyl-CoA + Oxaloacetate | ATP + CoA + Citrate → ADP + Orthophosphate + Acetyl-CoA + Oxaloacetate | mitochondrion | 2.3.3.8 | ACLY | -
NDPK1m ATP + GDP --> ADP + GTP | ATP + GDP ⇌ ADP + GTP | mitochondrion | 2.7.4.6 | NME4 or NME3 or NME7 or NME6 or NME1 or NME2 | -
NNT MitoCore NADP+ + NADH --> NADPH + NAD+ | NADP [mitochondrion] + NADH [mitochondrion] + H [cytosol] + Proton Motive Force [cytosol] → NADPH [mitochondrion] + NAD [mitochondrion] + H [mitochondrion] + Proton Motive Force [mitochondrion] | several | 1.6.1.2 | NNT | -
ADK1m ATP + AMP --> 2 ADP | ATP + AMP ⇌ 2 ADP | mitochondrion | 2.7.4.3, 2.7.4.10, 2.7.4.4, 2.7.4.8 | AK2 or AK3 or AK6 or AK1 or AK7 or AK5 or AK9 or AK4 or AK8 or TAF9 | -